Citrate cycle (TCA cycle) in Chlamydia trachomatis L2/434/Bu(i)
Subsystem of Path2Models BMID000000142145, a genome-scale metabolic model of Chlamydia trachomatis L2/434/Bu(i). It holds 9 reactions and 4 genes.
The model assigns no subsystems; reactions are grouped by the KEGG pathway of their KEGG reaction, so a group may be only a fragment of its pathway. Arrows are two-way because the pipeline did not curate directions.

reaction | equation | compartment | EC | gene rule | PMID
MNXR5404_i: oxalosuccinate carboxy-lyase (2-oxoglutarate-forming) | H(+) + oxalatosuccinate(3-) ⇌ CO(2) + 2-oxoglutarate | intracellular | 1.1.1.41, 1.1.1.42, 4.1.1.- | - | -
MNXR59103_i: pyruvate:thiamin diphosphate acetaldehydetransferase (decarboxylating) | H(+) + H(+) + pyruvate + Thiamine diphosphate ⇌ CO(2) + 2-Hydroxyethyl-ThPP | intracellular | 1.2.4.1, 2.2.1.6, 4.1.1.1 | MetaCyc_GJU4_259_MONOMER or MetaCyc_GJU4_260_MONOMER or MetaCyc_GJU4_261_MONOMER | -
MNXR55831_i: GTP:oxaloacetate carboxy-lyase (adding GTP;phosphoenolpyruvate-forming) | H(+) + oxaloacetate + GTP ⇌ CO(2) + GDP(2-) + phosphoenolpyruvate | intracellular | 4.1.1.32 | MetaCyc_GJU4_751_MONOMER | -
MNXR4383_i: ATP:oxaloacetate carboxy-lyase (transphosphorylating;phosphoenolpyruvate-forming) | CO(2) + ADP + phosphoenolpyruvate ⇌ ATP + oxaloacetate | intracellular | 4.1.1.49 | MetaCyc_GJU4_751_MONOMER | -
MNXR3464_i: (S)-malate:NAD+ oxidoreductase | H(+) + NADH(2-) + oxaloacetate ⇌ NAD(+) + (S)-malate | intracellular | 1.1.1.299, 1.1.1.37, 1.1.1.38 | - | -
MNXR2338_i: (S)-malate hydro-lyase (fumarate-forming) | H2O + fumarate(2-) ⇌ (S)-malate | intracellular | 4.2.1.2 | - | -
MNXR1298_i: acetyl-CoA:oxaloacetate C-acetyltransferase (thioester-hydrolysing) | H2O + acetyl-CoA(4-) + oxaloacetate ⇌ H(+) + CoA + citrate | intracellular | 2.3.3.1, 2.3.3.3, 4.1.3.7 | - | -
MNXR443_i: citrate hydro-lyase (cis-aconitate-forming) | H2O + cis-aconitate(3-) ⇌ citrate | intracellular | 4.2.1.3, 4.2.1.4 | - | -
MNXR56605_i: pyruvate:ferredoxin 2-oxidoreductase (CoA-acetylating) | H(+) + CO(2) + reduced ferredoxin + acetyl-CoA(4-) ⇌ CoA + oxidized ferredoxin + pyruvate | intracellular | 1.2.7.-, 1.2.7.1 | - | -